Generated from BioCyc Pathway/Genome Database (SystemsBioinformatics/pub-data): peptidoglycan biosynthesis II (staphylococci)
Organism: an organism or community that the file does not name
3 reactions and 3 genes.
The model file names no subsystems; reactions are grouped by the subsystem or pathway that their identifiers have in BiGG, VMH, KEGG or MetaCyc, so a group may be only a fragment of its pathway.

- UDP-N-acetyl-alpha-D-muramoyl-L-alanyl-gamma-D-glutamyl-L-lysyl-D-alanyl-D-alanine + di-trans,octa-cis-undecaprenyl phosphate <=> undecaprenyl-diphospho-N-acetylmuramoyl-L-alanyl-gamma-D-glutamyl-L-lysyl- D-alanyl-D-alanine + UMP in the CCO-CYTOSOL. MraY transferase (EC 2.7.8.13), encoded by BP3026. BIOCYC: RXN-8975
- UDP-N-acetyl-alpha-D-glucosamine + undecaprenyl-diphospho-N-acetylmuramoyl-L-alanyl-gamma-D-glutamyl-L-lysyl- D-alanyl-D-alanine <=> ditrans,octacis-undecaprenyldiphospho-N-acetyl-(N-acetyl-beta-D-glucosaminyl)muramoyl-L-alanyl-gamma-D-glutamyl-L-lysyl-D-alanyl-D-alanine + UDP + H+ in the CCO-CYTOSOL. MurG transferase (EC 2.4.1.227), encoded by BP3023. BIOCYC: RXN-8976
- 2 a peptidoglycan dimer (S. aureus) => a peptidoglycan with D,D cross-link (S. aureus) + D-alanine in the CCO-CYTOSOL. RXN-11065 (EC 3.4.16.4), encoded by BP0102. BIOCYC: RXN-11065

Genes: BP3026, BP3023, BP0102